One subsystem of AGORA 1.03 Leuconostoc lactis KACC 91922, a genome-scale metabolic model of Leuconostoc lactis KACC 91922: 5 reactions and 5 genes.

- N-Formimidoyl-L-glutamate + H2O + H+ => Formamide + L-glutamate(1-) in the cytosol. formimidoylglutamase (EC 3.5.3.8), encoded by g.241841.CDS.118.
- 2-Oxoglutarate + L-Histidinol phosphate <=> L-glutamate(1-) + 3-(Imidazol-4-yl)-2-oxopropyl phosphate in the cytosol. Histidinol-phosphate aminotransferase (EC 2.6.1.9), encoded by g.241841.CDS.1629 and g.241841.CDS.1629.
- H2O + L-Histidinol phosphate => L-Histidinol + phosphate in the cytosol. histidinol-phosphatase (EC 3.1.3.15), encoded by g.241841.CDS.1005.
- L-glutamine + 5-[(5-phospho-1-deoxyribulos-1-ylamino)methylideneamino]-1-(5-phosphoribosyl)imidazole-4-carboxamide => 5-Amino-1-(5-Phospho-D-ribosyl)imidazole-4-carboxamide + D-erythro-1-(Imidazol-4-yl)glycerol 3-phosphate + L-glutamate(1-) + H+ in the cytosol. Imidazole-glycerol-3-phosphate synthase (EC 2.4.2.-, 4.1.3.-, 4.3.2.), encoded by g.241841.CDS.609.
- H2O + Indole-3-acetamide => indole-3-acetate + Ammonium in the cytosol. iad[c] amidohydrolase, encoded by g.241841.CDS.1306.

Genes: g.241841.CDS.118, g.241841.CDS.1005, g.241841.CDS.1629, g.241841.CDS.609, g.241841.CDS.1306

Subsystem: Histidine metabolism